Butanoate metabolism in Stenotrophomonas maltophilia EPM1
Subsystem of AGORA2 Stenotrophomonas maltophilia EPM1, a genome-scale metabolic model of Stenotrophomonas maltophilia EPM1, version 2.01. It holds 8 reactions and 17 genes.

1. (S)-3-Hydroxybutanoyl-coa[c] 3-epimerase (3HBCOAE), EC 5.1.2.3
   (S)-3-hydroxybutanoyl-CoA(4-) <=> (R)-3-hydroxybutanoyl-CoA(4-)  (cytosol)
   Genes: EPM1_RS05220 or EPM1_RS05220

2. (R)-3-Hydroxybutanoate:NAD+ oxidoreductase (BDH), EC 1.1.1.30
   (R)-3-hydroxybutyrate + NAD+ <=> Acetoacetate + H+ + NADH  (cytosol)
   Genes: WP_005413060.1 or EPM1_RS11885

3. butanoate:NAD+ delta2-oxidoreductase (BTNTOR)
   Butyrate + NAD+ <=> 2-Butenoate + H+ + NADH  (cytosol)
   Genes: WP_005412351.1 or WP_005413844.1

4. glutaryl-CoA dehydrogenase (GLUTCOADH2), EC 1.3.8.6
   FAD + glutaryl-CoA(5-) + H+ => crotonoyl-CoA(4-) + CO2 + FADH2  (cytosol)
   Genes: EPM1_RS19645 or WP_005411893.1

5. acyl-CoA dehydrogenase (butanoyl-CoA) (ACOAD1), EC 1.3.8.1
   crotonoyl-CoA(4-) + H+ + NADH <=> Butanoyl-CoA + NAD+  (cytosol)
   Genes: EPM1_RS04885 or EPM1_RS07120 or EPM1_RS08285

6. acyl-CoA dehydrogenase (butanoyl-CoA) (ACOAD1fi)
   Butanoyl-CoA + FAD => crotonoyl-CoA(4-) + FADH2  (cytosol)
   Genes: K7574_RS01185 or EPM1_RS19455

7. Hydroxymethylglutaryl-CoA lyase (HMGL), EC 4.1.3.4
   Hydroxymethylglutaryl-CoA => Acetoacetate + Acetyl-CoA  (cytosol)
   Genes: EPM1_RS11110 or WP_005413202.1

8. succinate-semialdehyde dehydrogenase (NAD), reversible (SSALxr), EC 1.2.1.16, 1.2.1.24
   H2O + NAD+ + Succinic semialdehyde <=> 2 H+ + NADH + Succinate  (cytosol)
   Genes: (EPM1_RS13675 or EPM1_RS11000) or WP_005411945.1

Genes: EPM1_RS05220, EPM1_RS04885, EPM1_RS07120, EPM1_RS08285, K7574_RS01185, EPM1_RS19455, WP_005413060.1, EPM1_RS11885, WP_005412351.1, WP_005413844.1, EPM1_RS19645, WP_005411893.1, EPM1_RS11110, WP_005413202.1, EPM1_RS13675, EPM1_RS11000, WP_005411945.1